Hyphomicrobium-nitrativorans (paromita98/RECONSTRUCTION-OF-GENOME-SCALE-METABOLIC-MODEL): CARBOX-HYDROX-BUT-CYC
Organism: Hyphomicrobium nitrativorans
58 reactions and 15 genes.

1. (S)-malate:NAD+ oxidoreductase (rxn00248_c0), EC 1.1.1.37
   NAD + L-Malate <-> H+ + NADH + Oxaloacetate  (cytosol)
   Genes: NC_022997_1_500410_501351
   KEGG R00342; MetaNetX MNXR101439

2. (S)-malate hydro-lyase (fumarate-forming) (rxn00799_c0), EC 4.2.1.2
   L-Malate <-> H2O + Fumarate  (cytosol)
   Genes: NC_022997_1_3262316_3260946
   KEGG R01082; MetaNetX MNXR99705

3. fumarate reductase (rxn08527_c0), EC 1.3.5.1
   Fumarate + Menaquinol 8 -> Succinate + Menaquinone 8  (cytosol)
   Genes: NC_022997_1_384419_382635 or NC_022997_1_496259_496945

4. Succinate:CoA ligase (ADP-forming) (rxn00285_c0), EC 6.2.1.5
   ATP + CoA + Succinate <-> ADP + Phosphate + Succinyl-CoA  (cytosol)
   Genes: (NC_022997_1_3288383_3289540 or NC_022997_1_501510_502697) and (NC_022997_1_3289574_3290452 or NC_022997_1_502752_503645)
   KEGG R00405; MetaNetX MNXR104635

5. succinate dehydrogenase (menaquinol 7:0 proton) (rxn13706_c0), EC 1.3.5.1
   Fumarate [cytosol] + mql7 [extracellular space] <-> Succinate [cytosol] + Menaquinone 7 [extracellular space]
   Genes: NC_022997_1_384419_382635 or NC_022997_1_496259_496945

6. fumarate reductase (rxn08528_c0), EC 1.3.5.1
   Fumarate + 2-Demethylmenaquinol 8 -> Succinate + 2-Demethylmenaquinone 8  (cytosol)
   Genes: NC_022997_1_384419_382635 or NC_022997_1_496259_496945

7. fumarate reductase (rxn10619_c0), EC 1.3.5.1, 1.3.5.4
   Fumarate + Menaquinol6 -> Succinate + Menaquinone6  (cytosol)
   Genes: NC_022997_1_384419_382635 or NC_022997_1_496259_496945

8. succinate dehydrogenase (methylmenaquinol 7: 0proton) (rxn13707_c0), EC 1.3.5.1
   Fumarate [cytosol] + methymenaquinol 7 [extracellular space] -> Succinate [cytosol] + methylmenaquinone 7 [extracellular space]
   Genes: NC_022997_1_384419_382635 or NC_022997_1_496259_496945

9. (S)-3-Hydroxybutanoyl-CoA:NAD+ oxidoreductase (rxn01451_c0), EC 1.1.1.35
   NAD + (S)-3-Hydroxybutyryl-CoA <-> H+ + NADH + Acetoacetyl-CoA  (cytosol)
   Genes: NC_022997_1_2403866_2401920
   KEGG R01975; MetaNetX MNXR100541

10. Acetyl-CoA:acetyl-CoA C-acetyltransferase (rxn00178_c0), EC 2.3.1.9
   2 Acetyl-CoA <-> CoA + Acetoacetyl-CoA  (cytosol)
   Genes: NC_022997_1_2401796_2400630 or NC_022997_1_627319_626147 or NC_022997_1_964539_965708
   KEGG R00238; MetaNetX MNXR95194

11. Itaconate:CoA ligase (ADP-forming) (rxn01731_c0), EC 6.2.1.5
   H+ + ATP + CoA + Itaconate <-> ADP + Phosphate + Itaconyl-CoA  (cytosol)
   Genes: (NC_022997_1_3288383_3289540 or NC_022997_1_501510_502697) and (NC_022997_1_3289574_3290452 or NC_022997_1_502752_503645)
   KEGG R02404; MetaNetX MNXR100884

12. 3-Hydroxypropionyl-CoA hydro-lyase (rxn02181_c0), EC 4.2.1.17
   3-Hydroxypropanoyl-CoA <-> H2O + Acrylyl-CoA  (cytosol)
   Genes: NC_022997_1_2403845_2401908
   KEGG R03045; MetaNetX MNXR100691

13. 3-Hydroxyisopentyl-CoA hydro-lyase (rxn02888_c0), EC 4.2.1.17
   3-Hydroxyisovaleryl-CoA <-> H+ + H2O + Dimethylacryloyl-CoA  (cytosol)
   Genes: NC_022997_1_2403845_2401908
   KEGG R04137; MetaNetX MNXR97882

14. (S)-3-Hydroxydodecanoyl-CoA hydro-lyase (rxn02911_c0), EC 4.2.1.17
   (S)-3-Hydroxydodecanoyl-CoA <-> H2O + (2E)-Dodecenoyl-CoA  (cytosol)
   Genes: NC_022997_1_2403845_2401908
   KEGG R04170; MetaNetX MNXR97890

15. (2S,3S)-3-Hydroxy-2-methylbutanoyl-CoA hydro-liase (rxn02934_c0), EC 4.2.1.17
   2-methyl-3-hydroxy-butyryl-CoA <-> H2O + Tiglyl-CoA  (cytosol)
   Genes: NC_022997_1_2403845_2401908
   KEGG R04204; MetaNetX MNXR97894

16. Enoyl-CoA-hydratase-1 (rxn13450_c0), EC 4.2.1.17
   H+ + H2O + Tiglyl-CoA <-> 3-Hydroxy-2-methyl-butyryl-CoA  (cytosol)
   Genes: NC_022997_1_2403845_2401908

17. (S)-3-Hydroxyisobutyryl-CoA hydro-lyase (rxn02949_c0), EC 4.2.1.17
   H2O + Methacrylyl-CoA <-> (S)-3-Hydroxyisobutyryl-CoA  (cytosol)
   Genes: NC_022997_1_2403845_2401908
   MetaNetX MNXR97885

18. (S)-3-Hydroxyhexadecanoyl-CoA:NAD+ oxidoreductase (rxn03239_c0), EC 1.1.1.35
   NAD + (S)-3-Hydroxyhexadecanoyl-CoA <-> H+ + NADH + 3-Oxopalmitoyl-CoA  (cytosol)
   Genes: NC_022997_1_2403866_2401920
   KEGG R04737; MetaNetX MNXR100548

19. (S)-3-Hydroxyhexadecanoyl-CoA hydro-lyase (rxn03240_c0), EC 4.2.1.17
   (S)-3-Hydroxyhexadecanoyl-CoA <-> H2O + (2E)-Hexadecenoyl-CoA  (cytosol)
   Genes: NC_022997_1_2403845_2401908
   KEGG R04738; MetaNetX MNXR97892

20. (S)-3-Hydroxydodecanoyl-CoA:NAD+ oxidoreductase (rxn03242_c0), EC 1.1.1.35
   NAD + (S)-3-Hydroxydodecanoyl-CoA <-> H+ + NADH + 3-Oxododecanoyl-CoA  (cytosol)
   Genes: NC_022997_1_2403866_2401920
   KEGG R04741; MetaNetX MNXR100546

21. (S)-Hydroxydecanoyl-CoA:NAD+ oxidoreductase (rxn03244_c0), EC 1.1.1.35
   NAD + (S)-Hydroxydecanoyl-CoA <-> H+ + NADH + 3-Oxodecanoyl-CoA  (cytosol)
   Genes: NC_022997_1_2403866_2401920
   KEGG R04743; MetaNetX MNXR100545

22. (S)-Hydroxydecanoyl-CoA hydro-lyase (rxn03245_c0), EC 4.2.1.17
   (S)-Hydroxydecanoyl-CoA <-> H2O + (2E)-Decenoyl-CoA  (cytosol)
   Genes: NC_022997_1_2403845_2401908
   KEGG R04744; MetaNetX MNXR97889

23. (S)-Hydroxyoctanoyl-CoA:NAD+ oxidoreductase (rxn03246_c0), EC 1.1.1.35
   NAD + (S)-Hydroxyoctanoyl-CoA <-> H+ + NADH + 3-Oxooctanoyl-CoA  (cytosol)
   Genes: NC_022997_1_2403866_2401920
   KEGG R04745; MetaNetX MNXR100544

24. (S)-Hydroxyoctanoyl-CoA hydro-lyase (rxn03247_c0), EC 4.2.1.17
   (S)-Hydroxyoctanoyl-CoA <-> H2O + (2E)-Octenoyl-CoA  (cytosol)
   Genes: NC_022997_1_2403845_2401908
   KEGG R04746; MetaNetX MNXR97888

25. (S)-Hydroxyhexanoyl-CoA:NAD+ oxidoreductase (rxn03249_c0), EC 1.1.1.35
   NAD + (S)-Hydroxyhexanoyl-CoA <-> H+ + NADH + 3-Oxohexanoyl-CoA  (cytosol)
   Genes: NC_022997_1_2403866_2401920
   KEGG R04748; MetaNetX MNXR100543

26. butanoyl-CoA:acetyl-CoA C-butanoyltransferase (rxn00874_c0), EC 2.3.1.9, 2.3.1.16
   Acetyl-CoA + Butyryl-CoA <-> CoA + 3-Oxohexanoyl-CoA  (cytosol)
   Genes: NC_022997_1_2401796_2400543
   KEGG R01177; MetaNetX MNXR95196

27. (S)-Hydroxyhexanoyl-CoA hydro-lyase (rxn03250_c0), EC 4.2.1.17
   (S)-Hydroxyhexanoyl-CoA <-> H2O + (2E)-Hexenoyl-CoA  (cytosol)
   Genes: NC_022997_1_2403845_2401908
   KEGG R04749; MetaNetX MNXR97886

28. 3alpha,7alpha,24-trihydroxy-5beta-cholestanoyl-CoA:NAD+ oxidoreductase (rxn03287_c0), EC 1.1.1.35
   NAD + 3alpha,7alpha,24-Trihydroxy-5beta-cholestanoyl-CoA <-> H+ + NADH + 3alpha,7alpha-Dihydroxy-5beta-24-oxocholestanoyl-CoA  (cytosol)
   Genes: NC_022997_1_2403866_2401920
   KEGG R04810; MetaNetX MNXR109134

29. 3alpha,7alpha,12alpha,24-tetrahydroxy-5beta-cholestanoyl-CoA:NAD+ oxidoreductase (rxn03289_c0), EC 1.1.1.35
   NAD + 3alpha,7alpha,12alpha,24-Tetrahydroxy-5beta-cholestanoyl-CoA <-> H+ + NADH + 3alpha,7alpha,12alpha-Trihydroxy-5beta-24-oxocholestanoyl-CoA  (cytosol)
   Genes: NC_022997_1_2403866_2401920
   KEGG R04812; MetaNetX MNXR109136

30. 3alpha,7alpha,12alpha,24-tetrahydroxy-5beta-cholestanoyl-CoA:NAD+ oxidoreductase (rxn15495_c0), EC 1.1.1.35
   NAD + (24R,25R)-3alpha,7alpha,12alpha,24-Tetrahydroxy-5beta-cholestan-26- oyl-CoA <-> H+ + NADH + 3alpha,7alpha,12alpha-Trihydroxy-5beta-24-oxocholestanoyl-CoA  (cytosol)
   Genes: NC_022997_1_2403866_2401920

31. (3S)-3-Hydroxyacyl-CoA:NAD+ oxidoreductase (rxn03860_c0), EC 1.1.1.35
   NAD + (Hydroxymethylphenyl)succinyl-CoA <-> H+ + NADH + Benzoylsuccinyl-CoA  (cytosol)
   Genes: NC_022997_1_2403866_2401920
   KEGG R05575; MetaNetX MNXR109693

32. cis-2-Methyl-5-isopropylhexa-2,5-dienoyl-CoA hydro-lyase (rxn04274_c0), EC 4.2.1.17
   H2O + cis-2-Methyl-5-isopropylhexa-2,5-dienoyl-CoA <-> 3-Hydroxy-2,6-dimethyl-5-methylene-heptanoyl-CoA  (cytosol)
   Genes: NC_022997_1_2403845_2401908
   KEGG R06411; MetaNetX MNXR110228

33. trans-2-Methyl-5-isopropylhexa-2,5-dienoyl-CoA hydro-lyase (rxn04275_c0), EC 4.2.1.17
   H2O + trans-2-Methyl-5-isopropylhexa-2,5-dienoyl-CoA <-> 3-Hydroxy-2,6-dimethyl-5-methylene-heptanoyl-CoA  (cytosol)
   Genes: NC_022997_1_2403845_2401908
   KEGG R06412; MetaNetX MNXR110229

34. (S)-3-hydroxyacyl-CoA:NAD+ oxidoreductase (rxn04750_c0), EC 1.1.1.35
   H+ + NADH + 3-Oxoadipyl-CoA -> NAD + (3S)-3-Hydroxyadipyl-CoA  (cytosol)
   Genes: NC_022997_1_2403866_2401920
   KEGG R06941; MetaNetX MNXR100555

35. (3S)-3-hydroxyacyl-CoA hydro-lyase (rxn04751_c0), EC 4.2.1.17
   H2O + 5-Carboxy-2-pentenoyl-CoA <-> H+ + (3S)-3-Hydroxyadipyl-CoA  (cytosol)
   Genes: NC_022997_1_2403845_2401908
   MetaNetX MNXR110666

36. (3S)-3-Hydroxyacyl-CoA:NAD+ oxidoreductase (rxn06037_c0), EC 1.1.1.35
   NAD + (S)-3-Hydroxyacyl-CoA <-> H+ + NADH + 3-Oxoacyl-CoA  (cytosol)
   Genes: NC_022997_1_2403866_2401920
   KEGG R01778; MetaNetX MNXR100551

37. (3S)-3-Hydroxyacyl-CoA hydro-lyase (rxn06216_c0), EC 4.2.1.17
   (S)-3-Hydroxyacyl-CoA <-> H2O + trans-2-Enoyl-CoA  (cytosol)
   Genes: NC_022997_1_2403845_2401908
   KEGG R02685; MetaNetX MNXR107667

38. (3R)-3-Hydroxyacyl-CoA hydro-lyase (rxn06347_c0), EC 4.2.1.17
   (R)-3-Hydroxyacyl-CoA <-> H2O + cis-2,3-Dehydroacyl-CoA  (cytosol)
   Genes: NC_022997_1_2403845_2401908
   KEGG R03224; MetaNetX MNXR108030

39. (S)-3-Hydroxytetradecanoyl-CoA:NAD+ oxidoreductase (rxn06777_c0), EC 1.1.1.35
   H+ + NADH + 3-Oxotetradecanoyl-CoA -> NAD + (S)-3-Hydroxytetradecanoyl-CoA  (cytosol)
   Genes: NC_022997_1_2403866_2401920
   KEGG R04739; MetaNetX MNXR100547

40. (S)-3-Hydroxytetradecanoyl-CoA hydro-lyase (rxn03241_c0), EC 4.2.1.17
   (S)-3-Hydroxytetradecanoyl-CoA <-> H2O + (2E)-Tetradecenoyl-CoA  (cytosol)
   Genes: NC_022997_1_2403845_2401908
   KEGG R04740; MetaNetX MNXR97891

41. rxn07679 (rxn07679_c0), EC 4.2.1.17
   3-Hydroxy-OPC8-CoA <-> H2O + trans-2-Enoyl-OPC8-CoA  (cytosol)
   Genes: NC_022997_1_2403845_2401908
   KEGG R07889; MetaNetX MNXR111472

42. rxn07680 (rxn07680_c0), EC 1.1.1.35
   NAD + 3-Hydroxy-OPC8-CoA <-> H+ + NADH + 3-Oxo-OPC8-CoA  (cytosol)
   Genes: NC_022997_1_2403866_2401920
   KEGG R07890; MetaNetX MNXR111473

43. rxn07683 (rxn07683_c0), EC 4.2.1.17
   3-Hydroxy-OPC6-CoA <-> H2O + trans-2-Enoyl-OPC6-CoA  (cytosol)
   Genes: NC_022997_1_2403845_2401908
   KEGG R07893; MetaNetX MNXR111476

44. rxn07684 (rxn07684_c0), EC 1.1.1.35
   NAD + 3-Hydroxy-OPC6-CoA <-> H+ + NADH + 3-Oxo-OPC6-CoA  (cytosol)
   Genes: NC_022997_1_2403866_2401920
   KEGG R07894; MetaNetX MNXR111477

45. rxn07687 (rxn07687_c0), EC 4.2.1.17
   3-Hydroxy-OPC4-CoA <-> H2O + trans-2-Enoyl-OPC4-CoA  (cytosol)
   Genes: NC_022997_1_2403845_2401908
   KEGG R07897; MetaNetX MNXR111480

46. rxn07688 (rxn07688_c0), EC 1.1.1.35
   NAD + 3-Hydroxy-OPC4-CoA <-> H+ + NADH + 3-Oxo-OPC4-CoA  (cytosol)
   Genes: NC_022997_1_2403866_2401920
   KEGG R07898; MetaNetX MNXR111481

47. 3-hydroxy-5-methylhex-4-enoyl-CoA hydro-lyase (rxn07882_c0), EC 4.2.1.17
   H2O + (2E)-5-Methylhexa-2,4-dienoyl-CoA <-> 3-Hydroxy-5-methylhex-4-enoyl-CoA  (cytosol)
   Genes: NC_022997_1_2403845_2401908
   KEGG R08093; MetaNetX MNXR111672

48. 3-hydroxy-5-methylhex-4-enoyl-CoA:NAD+ oxidoreductase (rxn07883_c0), EC 1.1.1.35
   NAD + 3-Hydroxy-5-methylhex-4-enoyl-CoA <-> H+ + NADH + 5-Methyl-3-oxo-4-hexenoyl-CoA  (cytosol)
   Genes: NC_022997_1_2403866_2401920
   KEGG R08094; MetaNetX MNXR111673

49. 3-hydroxyacyl-CoA dehydratase (3-hydroxyoctadecanoyl-CoA) (rxn08413_c0), EC 4.2.1.17
   (S)-3-Hydroxyoctadecanoyl-CoA <-> H2O + (2E)-Octadecenoyl-CoA  (cytosol)
   Genes: NC_022997_1_2403845_2401908

50. 3-hydroxyacyl-CoA dehydrogenase (3-oxooctadecanoyl-CoA) (rxn08700_c0), EC 1.1.1.35
   NAD + (S)-3-Hydroxyoctadecanoyl-CoA -> H+ + NADH + 3-Oxostearoyl-CoA  (cytosol)
   Genes: NC_022997_1_2403866_2401920

51. Enoyl-CoA hydratase (rxn11152_c0), EC 4.2.1.17
   H+ + H2O + Methacrylyl-CoA <-> 3-Hydroxyisobutyryl-CoA  (cytosol)
   Genes: NC_022997_1_2403845_2401908

52. 3-Hydroxy-2-methylpropanoate:NAD+ oxidoreductase (rxn15510_c0), EC 1.1.1.35
   NAD + (2R)-3-hydroxy-2-methylpropanoate <-> H+ + NADH + (2S)-2-methyl-3-oxopropanoate  (cytosol)
   Genes: NC_022997_1_2403866_2401920

53. 4-hydroxybutyrate:CoA ligase (AMP-forming) (rxn16139_c0), EC 6.2.1.40
   ATP + CoA + 4-Hydroxybutanoate -> H+ + AMP + PPi + 4-Hydroxybutyryl-CoA  (cytosol)
   Genes: NC_022997_1_2238849_2237194

54. ATP:pyruvate,water phosphotransferase (rxn00147_c0), EC 2.7.9.2
   Pyruvate + H2O + ATP -> 3 H+ + Phosphate + AMP + Phosphoenolpyruvate  (cytosol)
   KEGG R00199; MetaNetX MNXR103140

55. phosphate:oxaloacetate carboxy-lyase (adding phosphate;phosphoenolpyruvate-forming) (rxn00251_c0), EC 4.1.1.31
   CO2 + H2O + Phosphoenolpyruvate -> H+ + Phosphate + Oxaloacetate  (cytosol)
   KEGG R00345; MetaNetX MNXR103096

56. pyruvate ferredoxin oxidoreductase (rxn05938_c0), EC 1.2.7.1, 1.2.7.2
   CO2 + H+ + Acetyl-CoA + 2 Reducedferredoxin <-> Pyruvate + CoA + 2 Oxidizedferredoxin  (cytosol)

57. PDH2 (rxn10951_c0), EC 1.2.7.1, 1.2.7.2
   Pyruvate + 2 H+ + CoA + FMN -> CO2 + Acetyl-CoA + FMNH2  (cytosol)

58. 2-oxobutanoate:ferredoxin 2-oxidoreductase (CoA-propionylating) (rxn05940_c0), EC 1.2.7.1, 1.2.7.2
   CoA + 2-Oxobutyrate + 2 Oxidizedferredoxin -> CO2 + H+ + Propionyl-CoA + 2 Reducedferredoxin  (cytosol)

Genes: NC_022997_1_2401796_2400630, NC_022997_1_627319_626147, NC_022997_1_964539_965708, NC_022997_1_500410_501351, NC_022997_1_3288383_3289540, NC_022997_1_501510_502697, NC_022997_1_3289574_3290452, NC_022997_1_502752_503645, NC_022997_1_3262316_3260946, NC_022997_1_2401796_2400543, NC_022997_1_2403866_2401920, NC_022997_1_2403845_2401908, NC_022997_1_384419_382635, NC_022997_1_496259_496945, NC_022997_1_2238849_2237194